One subsystem of EMBL GEMs Acetomicrobium hydrogeniformans ATCC BAA 1850, a genome-scale metabolic model of Acetomicrobium hydrogeniformans ATCC BAA 1850: 7 reactions and 6 genes.
The model file names no subsystems; reactions are grouped by the subsystem or pathway that their identifiers have in BiGG, VMH, KEGG or MetaCyc, so a group may be only a fragment of its pathway.

- Allantoin + H2O => Allantoate + H+ in the cytosol. Allantoinase (EC 3.5.2.5), encoded by WP_009201418.1 or WP_009202230.1.
- ATP + CO2 + Ammonium <=> ADP + Carbamoyl phosphate + 2 H+ in the cytosol. Carbamate kinase (EC 2.7.2.2), encoded by WP_009200557.1.
- Menaquinol 8 [cytosol] + Nitrate [periplasm] => Menaquinone 8 [cytosol] + H2O [periplasm] + Nitrite [periplasm]. Nitrate reductase (Menaquinol-8) (periplasm) (EC 1.7.99.4), no gene assigned.
- 3 Menaquinol 8 [cytosol] + 2 H+ [periplasm] + Nitrite [periplasm] => 3 Menaquinone 8 [cytosol] + 2 H2O [periplasm] + Ammonium [periplasm]. Nitrite Reductase (Menaquinole-8, periplasm), no gene assigned.
- 2 H+ + 2 Nitric oxide + 2 Rubredoxin reduced => H2O + Nitrous oxide + 2 Rubredoxin oxidized in the cytosol. Nitric oxide reductase (rubredoxin), encoded by WP_009201550.1 and WP_040348768.1.
- H+ + Nitrous oxide + NADH => H2O + NAD+ + Nitrogen in the cytosol. Nitrous oxide reductase (nadh) (EC 1.7.99.6), encoded by WP_009202400.1.
- 2 H+ + H2O + (-)-Ureidoglycolate => CO2 + Glyoxylate + 2 Ammonium in the cytosol. Ureidoglycolate hydrolase (EC 3.5.3.19), no gene assigned.

Subsystem: Nitrogen metabolism